Pyrimidine catabolism in Escherichia coli DEC9B
Subsystem of AGORA2 Escherichia coli DEC9B, a genome-scale metabolic model of Escherichia coli DEC9B, version 2.01. It holds 16 reactions and 16 genes.

1. ATP:2-deoxy-5-hydroxymethylcytidine-5-diphosphate phosphotransferase (2DOHMC5DPT)
   2-Deoxy-5-hydroxymethylcytidine-5-diphosphate + ATP <-> 2-Deoxy-5-hydroxymethylcytidine-5-triphosphate + ADP  (cytosol)
   Genes: WP_000963837.1

2. Cytosine Deaminase (CSND), EC 3.5.4.1
   cytosine + Water + proton -> Ammonium + uracil  (cytosol)
   Genes: WP_001299008.1 or BD08_RS22135

3. Pyrimidine-Nucleoside Phosphorylase (Uracil) (PYNP2r), EC 2.4.2.2, 2.4.2.3
   hydrogenphosphate + Uridine <-> alpha-D-Ribose 1-phosphate + uracil  (cytosol)
   Genes: BD08_RS03165 or WP_000045177.1

4. dCTP aminohydrolase (dUMP-forming) (DCTPAH)
   dCTP + 2 Water -> dUMP + Ammonium + Diphosphate  (cytosol)
   Genes: WP_000553555.1 or BD08_RS12825

5. 5-Nucleotidase (dUMP) (NTD1), EC 3.1.3.5, 3.1.3.89
   dUMP + Water -> Deoxyuridine + hydrogenphosphate  (cytosol)
   Genes: BD08_RS21445 or BD08_RS09065

6. Dihydropyrimidinase (5, 6-Dihydrouracil) (DHPM1), EC 3.5.2.2
   5,6-dihydrouracil + Water -> N-carbamoyl-beta-alaninate + proton  (cytosol)
   Genes: BD08_RS01545

7. Dihydropyrimidinase (Dihydrothymine) (DHPM2), EC 3.5.2.2
   5,6-dihydrothymine + Water -> 3-Ureidoisobutyrate + proton  (cytosol)
   Genes: BD08_RS01545

8. DUTP Diphosphatase (DUTPDP), EC 3.6.1.-, 3.6.1.23, 3.6.1.9
   dUTP + Water -> dUMP + proton + Diphosphate  (cytosol)
   Genes: WP_000892317.1 or BD08_RS07670 or WP_001305111.1

9. 5-Methylcytosine aminohydrolase (MCSNAH1r), EC 3.5.4.1
   5-Methylcytosine + Water + proton -> Ammonium + Thymine  (cytosol)
   Genes: BD08_RS22135 or WP_001299008.1

10. Thymidine Phosphorylase (TMDPP), EC 2.4.2.2, 2.4.2.4
   hydrogenphosphate + Thymidine <-> 2-Deoxy-D-ribose 1-phosphate + Thymine  (cytosol)
   Genes: WP_000477811.1 or BD08_RS00420

11. 5-Nucleotidase (UMP) (NTD2), EC 3.1.3.5
   Water + UMP -> hydrogenphosphate + Uridine  (cytosol)
   Genes: BD08_RS21445

12. 5-Nucleotidase (dCMP) (NTD3), EC 3.1.3.5, 3.1.3.89
   dCMP + Water -> Deoxycytidine + hydrogenphosphate  (cytosol)
   Genes: BD08_RS21445

13. Deoxycytidine Deaminase (DCYTD), EC 3.5.4.5
   Deoxycytidine + Water + proton -> Deoxyuridine + Ammonium  (cytosol)
   Genes: (WP_000553555.1 or BD08_RS12825) or BD08_RS21230

14. 5-Nucleotidase (CMP) (NTD4), EC 3.1.3.5, 3.1.3.91
   CMP + Water -> Cytidine + hydrogenphosphate  (cytosol)
   Genes: BD08_RS21445

15. Cytidine Deaminase (CYTD), EC 3.5.4.5
   Cytidine + Water + proton -> Ammonium + Uridine  (cytosol)
   Genes: (BD08_RS12825 or WP_000553555.1) or BD08_RS21230

16. 5-Nucleotidase (dTMP) (NTD5), EC 3.1.3.35, 3.1.3.5, 3.1.3.89
   dTMP + Water -> hydrogenphosphate + Thymidine  (cytosol)
   Genes: BD08_RS21445